One subsystem of Lachnobacterium_bovis_NK4B19_[LacbovNK4B19_FD]-draft (thh32/MiMiC2), a genome-scale metabolic model of Lachnobacterium bovis NK4B19: 9 reactions and 5 genes.

reaction | equation | compartment | EC | gene rule | PMID
precorrin-6Y:NADP+ oxidoreductase | NADP + Precorrin 6B ⇌ H+ + NADPH + Precorrin 6A | cytosol | 1.3.1.54 | scaffold00016_12608_14707 | -
Precorrin 8X 11,12-methylmutase | 3 H+ + Precorrin 8 ⇌ Hydrogenobyrinate | cytosol | 5.4.99.61, 5.4.1.2 | scaffold00016_8095_8715 | -
rxn06887 | 2 H2O + 2 ATP + 2 L-Glutamine + Hydrogenobyrinate → 2 Phosphate + 2 H+ + 2 ADP + 2 L-Glutamate + Hydrogenobyrinate diamide | cytosol | 6.3.5.9 | scaffold00016_14759_16135 | -
S-Adenosyl-L-methionine:precorrin-3B C17-methyltransferase | S-Adenosyl-L-methionine + Precorrin 3B ⇌ 2 H+ + S-Adenosyl-homocysteine + Precorrin 4 | cytosol | 2.1.1.131 | scaffold00016_11878_12603 | -
S-adenosyl-L-methionine:precorrin-4 C11 methyltransferase | S-Adenosyl-L-methionine + Precorrin 4 ⇌ H+ + S-Adenosyl-homocysteine + Precorrin 5 | cytosol | 2.1.1.133 | scaffold00016_10001_10741 | -
precorrin-3B C17-methyltransferase | S-Adenosyl-L-methionine + Cobalt-precorrin 3 ⇌ S-Adenosyl-homocysteine + Cobalt-precorrin 4 | cytosol | 2.1.1.131 | scaffold00016_11878_12603 | -
cobalt-precorrin-4 methyltransferase | S-Adenosyl-L-methionine + Cobalt-precorrin 4 → H+ + S-Adenosyl-homocysteine + Cobalt-precorrin 5 | cytosol | 2.1.1.133 | scaffold00016_10001_10741 | -
precorrin-6A reductase | H+ + NADPH + Cobalt-precorrin 6 ⇌ NADP + Cobalt-precorrin 6B | cytosol | 1.3.1.54 | scaffold00016_12608_14707 | -
precorrin-8X methylmutase | Cobalt-precorrin 8 → Cobyrinate | cytosol | 5.4.99.61, 5.4.1.2 | scaffold00016_8095_8715 | -

Genes: scaffold00016_12608_14707, scaffold00016_8095_8715, scaffold00016_11878_12603, scaffold00016_10001_10741, scaffold00016_14759_16135

Subsystem: cob(II)yrinate a,c-diamide biosynthesis II (late cobalt incorporation)